Carotenoid biosynthesis in Ralstonia mannitolilytica
Subsystem of 105219.63 (emmamglass/ProbioticsAndWomensHealth), a genome-scale metabolic model of Ralstonia mannitolilytica. It holds 3 reactions and 1 gene.
The model file names no subsystems; reactions are grouped by the subsystem or pathway that their identifiers have in BiGG, VMH, KEGG or MetaCyc, so a group may be only a fragment of its pathway.
Identifiers like rmn:TK49_12100 are KEGG genes, often of other species, which seem to stand in for this genome's matching genes.

- 2 Geranylgeranyl diphosphate => PPi + H+ + Prephytoene diphosphate in the cytosol. Prephytoene-Diphosphate Synthase (EC 2.5.1.32, 2.5.1.99), encoded by rmn:TK49_12100.
- Prephytoene diphosphate <=> 15-cis-Phytoene + PPi + H+ in the cytosol. Prephytoene-Diphosphate Synthase (EC 2.5.1.32), encoded by rmn:TK49_12100.
- Prephytoene diphosphate <=> Phytoene + PPi + H+ in the cytosol. PSase (EC 2.5.1.32), encoded by rmn:TK49_12100.